A KEGG organism pathway
Organism: Corynebacterium pseudotuberculosis 31 (Prokaryotes > Bacteria > Actinomycetota > Corynebacterium)
The steps and any description are KEGG's general ones. This genome's genes are matched to them by orthology.

## Genes
  CP31_10940: anthranilate synthase component 1 [K01657; EC 4.1.3.27]
  CP31_10945: anthranilate synthase component II [K01658; EC 4.1.3.27]
  CP31_07515: 3-deoxy-7-phosphoheptulonate synthase class II [K01626; EC 2.5.1.54]
  CP31_01590: AMP-binding protein [K01897; EC 6.2.1.3]
  CP31_08060: AMP-binding protein [K01897; EC 6.2.1.3]
  CP31_01335: cyclic nucleotide-binding domain-containing protein [K10914]
  ribD (CP31_06010): bifunctional diaminohydroxyphosphoribosylaminopyrimidine deaminase/5-amino-6-(5-phosphoribosylamino)uracil reductase RibD [K11752; EC 3.5.4.26, 1.1.1.193]
  CP31_08430: EamA-like transporter family protein [K09936]
  CP31_04185: ABC transporter substrate-binding protein [K15580]
  CP31_04190: ABC transporter permease subunit [K15581]
  CP31_04195: ABC transporter permease subunit [K15582]
  CP31_04200: dipeptide ABC transporter ATP-binding protein [K10823]
  CP31_03490: ABC transporter substrate-binding protein [K02035]
  CP31_06275: peptide ABC transporter [K02035]
  CP31_08145: ABC transporter substrate-binding protein [K02035]
  CP31_08190: ABC transporter substrate-binding protein [K02035]
  CP31_10065: ABC transporter substrate-binding protein [K02035]
  CP31_10845: ABC transporter substrate-binding protein [K02035]
  CP31_03495: ABC transporter permease subunit [K02033]
  CP31_08150: ABC transporter permease subunit [K02033]
  CP31_08185: ABC transporter permease subunit [K02033]
  CP31_10060: ABC transporter permease subunit [K02033]
  CP31_10850: ABC transporter permease subunit [K02033]
  CP31_03500: ABC transporter permease subunit [K02034]
  CP31_08155: ABC transporter permease subunit [K02034]
  CP31_10055: ATP-binding cassette domain-containing protein [K02031]
  CP31_10855: ATP-binding cassette domain-containing protein [K02031]
  CP31_03505: ATP-binding cassette domain-containing protein [K02031]
  CP31_08160: ATP-binding cassette domain-containing protein [K02031]
  CP31_08205: ATP-binding cassette domain-containing protein [K02031]
  yidC (CP31_10580): membrane protein insertase YidC [K03217]
  yidC (CP31_11060): membrane protein insertase YidC [K03217]
  CP31_08525: S8 family serine peptidase [K14645; EC 3.4.21.-]
  secE (CP31_01855): preprotein translocase subunit SecE [K03073]
  secG (CP31_05945): preprotein translocase subunit SecG [K03075]
  secY (CP31_02305): preprotein translocase subunit SecY [K03076]
  yajC (CP31_06290): preprotein translocase subunit YajC [K03210]
  secA (CP31_02980): preprotein translocase subunit SecA [K03070; EC 7.4.2.8]
  secA2 (CP31_05405): accessory Sec system translocase SecA2 [K03070; EC 7.4.2.8]
  ftsY (CP31_07105): signal recognition particle-docking protein FtsY [K03110]
  CP31_07090: signal recognition particle protein [K03106; EC 3.6.5.4]

The pathway described above: Quorum sensing - Corynebacterium pseudotuberculosis 31
KEGG pathway cop02024
Class: Cellular Processes > Cellular community - prokaryotes
